One subsystem of output (mishakula-group/BioEMMA_article), a genome-scale metabolic model of an organism or community that the file does not name: 5 reactions and 12 genes.

- NADP + Ethanol ⇌ H+ + NADPH + Acetaldehyde in the cytosol. Ethanol:NADP+ oxidoreductase (EC 1.1.1.2), encoded by BJKHBEAE_00207 or BJKHBEAE_00851 or BJKHBEAE_01254 or BJKHBEAE_01515 or BJKHBEAE_02770 or BJKHBEAE_02963 or BJKHBEAE_03340 or BJKHBEAE_03497 or BJKHBEAE_03505 or BJKHBEAE_03506 or BJKHBEAE_03808.
- NADP + Glycerol ⇌ H+ + NADPH + D-Glyceraldehyde in the cytosol. Glycerol:NADP+ oxidoreductase (EC 1.1.1.21), encoded by BJKHBEAE_00207 or BJKHBEAE_00851 or BJKHBEAE_01254 or BJKHBEAE_01515 or BJKHBEAE_02485 or BJKHBEAE_02770 or BJKHBEAE_02963 or BJKHBEAE_03340 or BJKHBEAE_03497 or BJKHBEAE_03505 or BJKHBEAE_03506 or BJKHBEAE_03808.
- NADPH + Mevaldate → NADP + Mevalonic acid in the cytosol. (R)-Mevalonate:NADP+ oxidoreductase (EC 1.1.1.2), encoded by BJKHBEAE_00207 or BJKHBEAE_00851 or BJKHBEAE_01254 or BJKHBEAE_01515 or BJKHBEAE_02770 or BJKHBEAE_02963 or BJKHBEAE_03340 or BJKHBEAE_03497 or BJKHBEAE_03505 or BJKHBEAE_03506 or BJKHBEAE_03808.
- NADP + Tryptophol ⇌ H+ + NADPH + Indoleacetaldehyde in the cytosol. indole-3-ethanol:NADP+ oxidoreductase (EC 1.1.1.2), encoded by BJKHBEAE_00207 or BJKHBEAE_00851 or BJKHBEAE_01254 or BJKHBEAE_01515 or BJKHBEAE_02770 or BJKHBEAE_02963 or BJKHBEAE_03340 or BJKHBEAE_03497 or BJKHBEAE_03505 or BJKHBEAE_03506 or BJKHBEAE_03808.
- NADP + 6-Hydroxyhexanoate ⇌ H+ + NADPH + 6-Oxohexanoate in the cytosol. 6-Hydroxyhexanoate:NADP+ oxidoreductase (EC 1.1.1.2), encoded by BJKHBEAE_00207 or BJKHBEAE_00851 or BJKHBEAE_01254 or BJKHBEAE_01515 or BJKHBEAE_02770 or BJKHBEAE_02963 or BJKHBEAE_03340 or BJKHBEAE_03497 or BJKHBEAE_03505 or BJKHBEAE_03506 or BJKHBEAE_03808.

Subsystem: erythritol biosynthesis I